Pathway: Metabolic pathways - Mycolicibacterium doricum (part 5 of 8)
KEGG pathway mdr01100
Organism: Mycolicibacterium doricum (Prokaryotes > Bacteria > Actinomycetota > Mycolicibacterium)
Derived from the reference map by orthology, which does not show that the pathway is active here.

Thiamine biosynthesis, prokaryotes, AIR (+ DXP/glycine) => TMP/TPP (module M00895, partly present):
(3) New starting compound: Glycine <=> Iminoglycine. Glycine + Oxygen <=> Iminoglycine + Hydrogen peroxide (R07463, EC 1.4.3.19). Catalysed by glycine oxidase: thiO (MDOR_02400).
(4) 1-Deoxy-D-xylulose 5-phosphate + Iminoglycine + Thiocarboxy-[sulfur-carrier protein] <=> 2-[(2R,5Z)-2-Carboxy-4-methylthiazol-5(2H)-ylidene]ethyl phosphate. 1-Deoxy-D-xylulose 5-phosphate + Iminoglycine + Thiocarboxy-[sulfur-carrier protein] <=> 2-[(2R,5Z)-2-Carboxy-4-methylthiazol-5(2H)-ylidene]ethyl phosphate + Sulfur-carrier protein + 2 H2O (R10247, EC 2.8.1.10). Catalysed by thiazole synthase: thiG (MDOR_02420).
(5) 2-[(2R,5Z)-2-Carboxy-4-methylthiazol-5(2H)-ylidene]ethyl phosphate <=> 2-(2-Carboxy-4-methylthiazol-5-yl)ethyl phosphate. Reaction R09977. No gene is listed for this step.
(6) New starting compound: Aminoimidazole ribotide <=> 4-Amino-2-methyl-5-(phosphooxymethyl)pyrimidine. Aminoimidazole ribotide + S-Adenosyl-L-methionine <=> 4-Amino-2-methyl-5-(phosphooxymethyl)pyrimidine + 5'-Deoxyadenosine + L-Methionine + Formate + CO (R03472, EC 4.1.99.17). Catalysed by phosphomethylpyrimidine synthase: thiC (MDOR_02530).
(7) 4-Amino-2-methyl-5-(phosphooxymethyl)pyrimidine <=> 4-Amino-5-hydroxymethyl-2-methylpyrimidine diphosphate. ATP + 4-Amino-2-methyl-5-(phosphooxymethyl)pyrimidine <=> ADP + 4-Amino-5-hydroxymethyl-2-methylpyrimidine diphosphate (R04509, EC 2.7.4.7). Catalysed by hydroxymethylpyrimidine/phosphomethylpyrimidine kinase: thiD (MDOR_02520).
(8) 4-Amino-5-hydroxymethyl-2-methylpyrimidine diphosphate + 2-(2-Carboxy-4-methylthiazol-5-yl)ethyl phosphate <=> Thiamin monophosphate. 4-Amino-5-hydroxymethyl-2-methylpyrimidine diphosphate + 2-(2-Carboxy-4-methylthiazol-5-yl)ethyl phosphate <=> Thiamin monophosphate + Diphosphate + CO2 (R10712, EC 2.5.1.3). Catalysed by thiamine-phosphate pyrophosphorylase: thiE (MDOR_02390).
(9) Thiamin monophosphate <=> Thiamin diphosphate. ATP + Thiamin monophosphate <=> ADP + Thiamin diphosphate (R00617, EC 2.7.4.16). Catalysed by thiamine-monophosphate kinase: thiL (MDOR_13190).

Tryptophan biosynthesis, chorismate => tryptophan (module M00023, partly present):
(1) Chorismate <=> Anthranilate. Chorismate + Ammonia <=> Anthranilate + Pyruvate + H2O (R00985, EC 4.1.3.27). Catalysed by anthranilate synthase component I: trpE (MDOR_22370). Alternatively: Chorismate + L-Glutamine <=> Anthranilate + Pyruvate + L-Glutamate (R00986, EC 4.1.3.27). Catalysed by anthranilate synthase component I: trpE.
(2) Anthranilate <=> N-(5-Phospho-D-ribosyl)anthranilate. Reaction R01073. No gene is listed for this step.
(3) N-(5-Phospho-D-ribosyl)anthranilate <=> 1-(2-Carboxyphenylamino)-1-deoxy-D-ribulose 5-phosphate (R03509, EC 5.3.1.24). Catalysed by phosphoribosyl isomerase A: priA_2.
(4) 1-(2-Carboxyphenylamino)-1-deoxy-D-ribulose 5-phosphate <=> Indoleglycerol phosphate. 1-(2-Carboxyphenylamino)-1-deoxy-D-ribulose 5-phosphate <=> Indoleglycerol phosphate + CO2 + H2O (R03508, EC 4.1.1.48). Catalysed by indole-3-glycerol phosphate synthase: trpC (MDOR_22350).
(5) Indoleglycerol phosphate <=> L-Tryptophan. L-Serine + Indoleglycerol phosphate <=> L-Tryptophan + D-Glyceraldehyde 3-phosphate + H2O (R02722, EC 4.2.1.20). Catalysed by tryptophan synthase alpha chain: trpA (MDOR_22330); tryptophan synthase beta chain: trpB (MDOR_22340).

Glyoxylate cycle (module M00012, partly present):
(1) Acetyl-CoA + Oxaloacetate <=> Citrate. Reaction R00351 (gltA, citA), as in step 1 of module M00009.
(2) Citrate <=> cis-Aconitate. Reaction R01325 (acnA), as in step 2 of module M00009.
(3) cis-Aconitate <=> Isocitrate. Reaction R01900 (acnA), as in step 2 of module M00009.
(4) Isocitrate <=> Glyoxylate. Isocitrate <=> Succinate + Glyoxylate (R00479, EC 4.1.3.1). Catalysed by isocitrate/methylisocitrate lyase: aceA_1 (MDOR_00660), aceA_2 (MDOR_03170).
(5) Acetyl-CoA + Glyoxylate <=> (S)-Malate. (S)-Malate + CoA <=> Acetyl-CoA + H2O + Glyoxylate (R00472, EC 2.3.3.9). Catalysed by malate synthase: glcB (MDOR_20780).
(6) (S)-Malate <=> Oxaloacetate. Reaction R00342. No gene is listed for this step.

Trehalose biosynthesis, D-glucose-1P => trehalose (module M00565, partly present):
(1) D-Glucose 1-phosphate <=> ADP-glucose. Reaction R00948 (glgC), as in step 3 of module M00854.
(2) ADP-glucose <=> Amylose. Reaction R02421. No gene is listed for this step.
(3) Amylose <=> Starch. Reaction R02110 (glgB, MDOR_12640), as in step 5 of module M00854.
(4) Starch <=> Maltodextrin. Starch + n H2O <=> (n+1) Maltodextrin (R11261, EC 3.2.1.68). Catalysed by isoamylase: glgX_1 (MDOR_22620), glgX_2 (MDOR_36280).
(5) Maltodextrin <=> 1-alpha-D-[(1->4)-alpha-D-Glucosyl](n-1)-alpha-D-glucopyranoside (R01824, EC 5.4.99.15). Catalysed by (1->4)-alpha-D-glucan 1-alpha-D-glucosylmutase: treY (MDOR_22630).
(6) 1-alpha-D-[(1->4)-alpha-D-Glucosyl](n-1)-alpha-D-glucopyranoside <=> alpha,alpha-Trehalose. 1-alpha-D-[(1->4)-alpha-D-Glucosyl](n-1)-alpha-D-glucopyranoside + H2O <=> alpha,alpha-Trehalose + Maltodextrin (R11256, EC 3.2.1.141). Catalysed by maltooligosyltrehalose trehalohydrolase: treZ (MDOR_22640).

Methylcitrate cycle (module M00982, partly present):
(1) Oxaloacetate + Propanoyl-CoA <=> 2-Methylcitrate. Reaction R00931. No gene is listed for this step.
(2) 2-Methylcitrate <=> 2-Methyl-trans-aconitate. Reaction R11263. No gene is listed for this step.
(3) 2-Methyl-trans-aconitate <=> (Z)-But-2-ene-1,2,3-tricarboxylate. Reaction R11264. No gene is listed for this step.
(4) (Z)-But-2-ene-1,2,3-tricarboxylate <=> (2S,3R)-3-Hydroxybutane-1,2,3-tricarboxylate. (2S,3R)-3-Hydroxybutane-1,2,3-tricarboxylate <=> (Z)-But-2-ene-1,2,3-tricarboxylate + H2O (R04425, EC 4.2.1.99). Catalysed by aconitate hydratase A / 2-methylisocitrate dehydratase: acnA.
(5) (2S,3R)-3-Hydroxybutane-1,2,3-tricarboxylate <=> Succinate. (2S,3R)-3-Hydroxybutane-1,2,3-tricarboxylate <=> Pyruvate + Succinate (R00409, EC 4.1.3.30). Catalysed by isocitrate/methylisocitrate lyase: aceA_1, aceA_2.
(6) Succinate <=> Fumarate. Reaction R02164 (MDOR_00940, sdhA, MDOR_00930, sdhB, sdhC, MDOR_08140), as in step 8 of module M00009.
(7) Fumarate <=> (S)-Malate. Reaction R01082 (fumC), as in step 9 of module M00009.
(8) (S)-Malate <=> Oxaloacetate. Reaction R00361 (mqo), as in step 10 of module M00009.

Ketone body biosynthesis, acetyl-CoA => acetoacetate/3-hydroxybutyrate/acetone (module M00088, partly present):
(1) Acetyl-CoA <=> Acetoacetyl-CoA. Reaction R00238 (MDOR_00880, MDOR_12090, MDOR_20530, MDOR_25270, MDOR_27210, MDOR_29190, MDOR_31710, MDOR_39630, MDOR_26960, MDOR_28760, ltp1), as in step 28 of module M00087.
(2) Acetoacetyl-CoA + Acetyl-CoA <=> (S)-3-Hydroxy-3-methylglutaryl-CoA. (S)-3-Hydroxy-3-methylglutaryl-CoA + CoA <=> Acetyl-CoA + H2O + Acetoacetyl-CoA (R01978, EC 2.3.3.10). Catalysed by hydroxymethylglutaryl-CoA synthase: MDOR_39640.
(3) (S)-3-Hydroxy-3-methylglutaryl-CoA <=> Acetoacetate + Acetyl-CoA. Reaction R01360 (MDOR_10780), as in step 8 of module M00036.
(4) Acetoacetate <=> (R)-3-Hydroxybutanoate. (R)-3-Hydroxybutanoate + NAD+ <=> Acetoacetate + NADH + H+ (R01361, EC 1.1.1.30). Catalysed by 3-hydroxybutyrate dehydrogenase: MDOR_32370.
(5) From the product of step 3: Acetoacetate <=> Acetone. Reaction R01366. No gene is listed for this step.

Molybdenum cofactor biosynthesis, GTP => molybdenum cofactor (module M00880, partly present):
(1) GTP <=> (8S)-3',8-Cyclo-7,8-dihydroguanosine 5'-triphosphate. GTP + S-Adenosyl-L-methionine + Reduced acceptor <=> (8S)-3',8-Cyclo-7,8-dihydroguanosine 5'-triphosphate + 5'-Deoxyadenosine + L-Methionine + Acceptor (R09394, EC 4.1.99.22). Catalysed by GTP 3',8-cyclase: moaA (MDOR_31560).
(2) (8S)-3',8-Cyclo-7,8-dihydroguanosine 5'-triphosphate <=> Precursor Z. (8S)-3',8-Cyclo-7,8-dihydroguanosine 5'-triphosphate + H2O <=> Precursor Z + Diphosphate (R11372, EC 4.6.1.17). Catalysed by cyclic pyranopterin monophosphate synthase: moaC (MDOR_31610).
(3) Precursor Z <=> Molybdopterin. Precursor Z + 2 Thiocarboxy-[sulfur-carrier protein] <=> Molybdopterin + 2 Sulfur-carrier protein (R09395, EC 2.8.1.12). Catalysed by molybdopterin synthase catalytic subunit: moaE (MDOR_31590).
(4) Molybdopterin <=> Adenylated molybdopterin. Reaction R09726. No gene is listed for this step.
(5) Adenylated molybdopterin <=> Molybdoenzyme molybdenum cofactor. Adenylated molybdopterin + Molybdate <=> Molybdoenzyme molybdenum cofactor + AMP + H2O (R09735, EC 2.10.1.1). Catalysed by molybdopterin molybdotransferase: MDOR_02890, MDOR_30180.

Adenine ribonucleotide degradation, AMP => Urate (module M00958, partly present):
(1) AMP <=> IMP. Reaction R00181. No gene is listed for this step.
(2) IMP <=> Inosine. IMP + H2O <=> Inosine + Orthophosphate (R01126, EC 3.1.3.5). Catalysed by 5'-nucleotidase: MDOR_13620.
(3) From the substrate of step 1: AMP <=> Adenosine. AMP + H2O <=> Adenosine + Orthophosphate (R00183, EC 3.1.3.5). Catalysed by 5'-nucleotidase: MDOR_13620.
(4) Adenosine <=> Inosine. Adenosine + H2O <=> Inosine + Ammonia (R01560, EC 3.5.4.4). Catalysed by adenosine deaminase: add (MDOR_08180); purine-nucleoside/S-methyl-5'-thioadenosine phosphorylase / adenosine deaminase: MDOR_23670.
(5) Inosine <=> Hypoxanthine. Inosine + Orthophosphate <=> Hypoxanthine + alpha-D-Ribose 1-phosphate (R01863, EC 2.4.2.1). Catalysed by purine-nucleoside phosphorylase: punA (MDOR_08250); purine-nucleoside/S-methyl-5'-thioadenosine phosphorylase / adenosine deaminase: MDOR_23670.
(6) Hypoxanthine <=> Xanthine. Reaction R01768 or R01769. No gene is listed for this step.
(7) Xanthine <=> Urate. Reaction R02103 or R02107. No gene is listed for this step.

Phenylalanine biosynthesis, chorismate => phenylpyruvate => phenylalanine (module M00024, partly present):
(1) Chorismate <=> Prephenate (R01715, EC 5.4.99.5). Catalysed by chorismate mutase: MDOR_30530.
(2) Prephenate <=> Phenylpyruvate. Prephenate <=> Phenylpyruvate + H2O + CO2 (R01373, EC 4.2.1.51). Catalysed by prephenate dehydratase: pheA (MDOR_35740).
(3) Phenylpyruvate <=> L-Phenylalanine. L-Phenylalanine + 2-Oxoglutarate <=> Phenylpyruvate + L-Glutamate (R00694, EC 2.6.1.9). Catalysed by histidinol-phosphate aminotransferase: hisC, MDOR_24460, pat.

Tyrosine biosynthesis, chorismate => HPP => tyrosine (module M00025, partly present):
(1) Chorismate <=> Prephenate. Reaction R01715 (MDOR_30530), as in step 1 of module M00024.
(2) Prephenate <=> 3-(4-Hydroxyphenyl)pyruvate. Prephenate + NAD+ <=> 3-(4-Hydroxyphenyl)pyruvate + CO2 + NADH + H+ (R01728, EC 1.3.1.12). Catalysed by prephenate dehydrogenase: MDOR_34560.
(3) 3-(4-Hydroxyphenyl)pyruvate <=> L-Tyrosine. L-Tyrosine + 2-Oxoglutarate <=> 3-(4-Hydroxyphenyl)pyruvate + L-Glutamate (R00734, EC 2.6.1.9). Catalysed by histidinol-phosphate aminotransferase: hisC, MDOR_24460, pat.

GABA (gamma-Aminobutyrate) shunt (module M00027, partly present):
(1) L-Glutamate <=> 4-Aminobutanoate. L-Glutamate <=> 4-Aminobutanoate + CO2 (R00261, EC 4.1.1.15). Catalysed by glutamate decarboxylase: MDOR_07350, MDOR_07360.
(2) 4-Aminobutanoate <=> Succinate semialdehyde. Reaction R01648 or R10178. No gene is listed for this step.
(3) Succinate semialdehyde <=> Succinate. Succinate semialdehyde + NAD+ + H2O <=> Succinate + NADH + H+ (R00713, EC 1.2.1.16). Catalysed by succinate-semialdehyde dehydrogenase / glutarate-semialdehyde dehydrogenase: MDOR_30550. Alternatively: Succinate semialdehyde + NADP+ + H2O <=> Succinate + NADPH + H+ (R00714, EC 1.2.1.16, 1.2.1.79). Catalysed by succinate-semialdehyde dehydrogenase / glutarate-semialdehyde dehydrogenase: MDOR_30550.

Polyamine biosynthesis, arginine => agmatine => putrescine => spermidine (module M00133, partly present):
(1) L-Arginine <=> Agmatine. L-Arginine <=> Agmatine + CO2 (R00566, EC 4.1.1.19). Catalysed by arginine decarboxylase: MDOR_36800.
(2) Agmatine <=> Putrescine. Agmatine + H2O <=> Putrescine + Urea (R01157, EC 3.5.3.11). Catalysed by agmatinase: MDOR_08040.
(3) New starting compound: S-Adenosyl-L-methionine <=> S-Adenosylmethioninamine. Reaction R00178. No gene is listed for this step.
(4) S-Adenosylmethioninamine + Putrescine <=> Spermidine. S-Adenosylmethioninamine + Putrescine <=> 5'-Methylthioadenosine + Spermidine (R01920, EC 2.5.1.16). Catalysed by spermidine synthase: speE (MDOR_12790).

ADP-LDmanHep biosynthesis, sedoheptulose-7P => ADP-LDmanHep (module M00064, partly present):
(1) Sedoheptulose 7-phosphate <=> D-glycero-beta-D-manno-Heptose 7-phosphate (R05645, EC 5.3.1.28). Catalysed by D-sedoheptulose 7-phosphate isomerase: gmhA (MDOR_08720).
(2) D-glycero-beta-D-manno-Heptose 7-phosphate <=> D-glycero-beta-D-manno-Heptose 1,7-bisphosphate. ATP + D-glycero-beta-D-manno-Heptose 7-phosphate <=> ADP + D-glycero-beta-D-manno-Heptose 1,7-bisphosphate (R05646, EC 2.7.1.167). Catalysed by D-beta-D-heptose 7-phosphate kinase / D-beta-D-heptose 1-phosphate adenosyltransferase: MDOR_08730.
(3) D-glycero-beta-D-manno-Heptose 1,7-bisphosphate <=> D-glycero-beta-D-manno-Heptose 1-phosphate. Reaction R05647. No gene is listed for this step.
(4) D-glycero-beta-D-manno-Heptose 1-phosphate <=> ADP-D-glycero-beta-D-manno-heptose. ATP + D-glycero-beta-D-manno-Heptose 1-phosphate <=> Diphosphate + ADP-D-glycero-beta-D-manno-heptose (R05644, EC 2.7.7.70). Catalysed by D-beta-D-heptose 7-phosphate kinase / D-beta-D-heptose 1-phosphate adenosyltransferase: MDOR_08730.
(5) ADP-D-glycero-beta-D-manno-heptose <=> ADP-L-glycero-beta-D-manno-heptose. Reaction R05176. No gene is listed for this step.

C1-unit interconversion, prokaryotes (module M00140, partly present):
(1) Tetrahydrofolate <=> 5,10-Methylenetetrahydrofolate. 5,10-Methylenetetrahydrofolate + Glycine + H2O <=> Tetrahydrofolate + L-Serine (R00945, EC 2.1.2.1). Catalysed by glycine hydroxymethyltransferase: glyA (MDOR_29020).
(2) 5,10-Methylenetetrahydrofolate <=> 5,10-Methenyltetrahydrofolate. 5,10-Methylenetetrahydrofolate + NADP+ <=> 5,10-Methenyltetrahydrofolate + NADPH (R01220, EC 1.5.1.5). Catalysed by methylenetetrahydrofolate dehydrogenase (NADP+) / methenyltetrahydrofolate cyclohydrolase: folD (MDOR_07840).
(3) 5,10-Methenyltetrahydrofolate <=> 10-Formyltetrahydrofolate. 5,10-Methenyltetrahydrofolate + H2O <=> 10-Formyltetrahydrofolate + H+ (R01655, EC 3.5.4.9). Catalysed by methylenetetrahydrofolate dehydrogenase (NADP+) / methenyltetrahydrofolate cyclohydrolase: folD.
(4) 10-Formyltetrahydrofolate <=> Tetrahydrofolate. Reaction R00943. No gene is listed for this step.

Isoleucine biosynthesis, pyruvate => 2-oxobutanoate (module M00535, partly present):
(1) Pyruvate <=> (R)-2-Methylmalate. Reaction R07399. No gene is listed for this step.
(2) (R)-2-Methylmalate <=> 2-Methylmaleate. (R)-2-Methylmalate <=> 2-Methylmaleate + H2O (R03896, EC 4.2.1.35). Catalysed by 3-isopropylmalate/(R)-2-methylmalate dehydratase large subunit: leuC; 3-isopropylmalate/(R)-2-methylmalate dehydratase small subunit: leuD.
(3) 2-Methylmaleate <=> D-erythro-3-Methylmalate. 2-Methylmaleate + H2O <=> D-erythro-3-Methylmalate (R03898, EC 4.2.1.35). Catalysed by 3-isopropylmalate/(R)-2-methylmalate dehydratase large subunit: leuC; 3-isopropylmalate/(R)-2-methylmalate dehydratase small subunit: leuD.
(4) D-erythro-3-Methylmalate <=> 2-Oxobutanoate. 2-Oxobutanoate + CO2 + NADH + H+ <=> D-erythro-3-Methylmalate + NAD+ (R00994, EC 1.1.1.85). Catalysed by 3-isopropylmalate dehydrogenase: leuB.

Guanine ribonucleotide degradation, GMP => Urate (module M00959, partly present):
(1) GMP <=> Guanosine. GMP + H2O <=> Guanosine + Orthophosphate (R01227, EC 3.1.3.5). Catalysed by 5'-nucleotidase: MDOR_13620.
(2) Guanosine <=> Guanine. Guanosine + Orthophosphate <=> Guanine + alpha-D-Ribose 1-phosphate (R02147, EC 2.4.2.1). Catalysed by purine-nucleoside phosphorylase: punA; purine-nucleoside/S-methyl-5'-thioadenosine phosphorylase / adenosine deaminase: MDOR_23670.
(3) Guanine <=> Xanthine. Guanine + H2O <=> Xanthine + Ammonia (R01676, EC 3.5.4.3). Catalysed by guanine deaminase: guaD (MDOR_11310).
(4) Xanthine <=> Urate. Reaction R02103 or R02107. No gene is listed for this step.

Thiamine salvage pathway, HMP/HET => TMP (module M00899, partly present):
(1) 5-(2-Hydroxyethyl)-4-methylthiazole <=> 4-Methyl-5-(2-phosphooxyethyl)thiazole. Reaction R04448. No gene is listed for this step.
(2) New starting compound: 4-Amino-5-hydroxymethyl-2-methylpyrimidine <=> 4-Amino-2-methyl-5-(phosphooxymethyl)pyrimidine. ATP + 4-Amino-5-hydroxymethyl-2-methylpyrimidine <=> ADP + 4-Amino-2-methyl-5-(phosphooxymethyl)pyrimidine (R03471, EC 2.7.1.49). Catalysed by hydroxymethylpyrimidine/phosphomethylpyrimidine kinase: thiD.
(3) 4-Amino-2-methyl-5-(phosphooxymethyl)pyrimidine <=> 4-Amino-5-hydroxymethyl-2-methylpyrimidine diphosphate. Reaction R04509 (thiD), as in step 7 of module M00895.
(4) 4-Amino-5-hydroxymethyl-2-methylpyrimidine diphosphate + 4-Methyl-5-(2-phosphooxyethyl)thiazole <=> Thiamin monophosphate. 4-Amino-5-hydroxymethyl-2-methylpyrimidine diphosphate + 4-Methyl-5-(2-phosphooxyethyl)thiazole <=> Diphosphate + Thiamin monophosphate (R03223, EC 2.5.1.3). Catalysed by thiamine-phosphate pyrophosphorylase: thiE.

Glycogen degradation, glycogen => glucose-6P (module M00855, partly present):
(1) Starch <=> D-Glucose 1-phosphate. Starch + Orthophosphate <=> Amylose + D-Glucose 1-phosphate (R02111, EC 2.4.1.1). Catalysed by glycogen phosphorylase: MDOR_27160, MDOR_37720; 4-alpha-glucanotransferase: malQ (MDOR_21000).
(2) D-Glucose 1-phosphate <=> D-Glucose 6-phosphate (R08639, EC 5.4.2.2). Catalysed by phosphoglucomutase: pgm (MDOR_11090).

Further reactions:
  (25R)-3alpha,7alpha,12alpha-Trihydroxy-5beta-cholestan-26-oyl-CoA <=> (25S)-3alpha,7alpha,12alpha-Trihydroxy-5beta-cholestan-26-oyl-CoA (R08734, EC 5.1.99.4). Catalysed by alpha-methylacyl-CoA racemase: MDOR_28680.
  (25R)-3alpha,7alpha-Dihydroxy-5beta-cholestanoyl-CoA <=> (25S)-3alpha,7alpha-Dihydroxy-5beta-cholestanoyl-CoA (R08739, EC 5.1.99.4). Catalysed by alpha-methylacyl-CoA racemase: MDOR_28680.
  3-Hydroxypropionyl-CoA <=> Propenoyl-CoA. 3-Hydroxypropionyl-CoA <=> Propenoyl-CoA + H2O (R03045, EC 4.2.1.17). Catalysed by enoyl-CoA hydratase: echA17, MDOR_26660, MDOR_29220; 3-hydroxyacyl-CoA dehydrogenase / enoyl-CoA hydratase / 3-hydroxybutyryl-CoA epimerase: MDOR_31700.
  2-Methylfumaryl-CoA <=> 3-Methylfumaryl-CoA (R09283, EC 5.4.1.3). Catalysed by 2-methylfumaryl-CoA isomerase: MDOR_13680.
  OPC8-CoA <=> trans-2-Enoyl-OPC8-CoA. OPC8-CoA + FAD <=> trans-2-Enoyl-OPC8-CoA + FADH2 (R07888, EC 1.3.3.6). Catalysed by acyl-CoA oxidase: MDOR_25430.
  3-Oxo-OPC8-CoA <=> OPC6-CoA. OPC6-CoA + Acetyl-CoA <=> CoA + 3-Oxo-OPC8-CoA (R07891, EC 2.3.1.16). Catalysed by acetyl-CoA acyltransferase: MDOR_26960, MDOR_28760, ltp1.
  OPC6-CoA <=> trans-2-Enoyl-OPC6-CoA. OPC6-CoA + FAD <=> trans-2-Enoyl-OPC6-CoA + FADH2 (R07892, EC 1.3.3.6). Catalysed by acyl-CoA oxidase: MDOR_25430.
  3-Oxo-OPC6-CoA <=> OPC4-CoA. OPC4-CoA + Acetyl-CoA <=> CoA + 3-Oxo-OPC6-CoA (R07895, EC 2.3.1.16). Catalysed by acetyl-CoA acyltransferase: MDOR_26960, MDOR_28760, ltp1.
  OPC4-CoA <=> trans-2-Enoyl-OPC4-CoA. OPC4-CoA + FAD <=> trans-2-Enoyl-OPC4-CoA + FADH2 (R07896, EC 1.3.3.6). Catalysed by acyl-CoA oxidase: MDOR_25430.
  3-Oxo-OPC4-CoA <=> (+)-7-Isojasmonic acid CoA. (+)-7-Isojasmonic acid CoA + Acetyl-CoA <=> CoA + 3-Oxo-OPC4-CoA (R07899, EC 2.3.1.16). Catalysed by acetyl-CoA acyltransferase: MDOR_26960, MDOR_28760, ltp1.
  (2S)-Ethylmalonyl-CoA <=> (2R)-Ethylmalonyl-CoA (R09979, EC 5.1.99.1). Catalysed by methylmalonyl-CoA/ethylmalonyl-CoA epimerase: mce.
  2-Oxoglutarate <=> L-Glutamate. L-Glutamate + NADP+ + H2O <=> 2-Oxoglutarate + Ammonia + NADPH + H+ (R00248, EC 1.4.1.13, 1.4.1.4). Catalysed by glutamate dehydrogenase (NADP+): MDOR_30000; glutamate synthase (NADPH) large chain: MDOR_22290, MDOR_35970; glutamate synthase (NADPH) small chain: MDOR_22280, gltD (MDOR_35960).
  D-Erythrose 4-phosphate + Glycerone phosphate <=> Sedoheptulose 1,7-bisphosphate. Sedoheptulose 1,7-bisphosphate <=> Glycerone phosphate + D-Erythrose 4-phosphate (R01829, EC 4.1.2.13). Catalysed by fructose-bisphosphate aldolase, class I: MDOR_20110; fructose-bisphosphate aldolase, class II: fbaA.
  5'-Methylthioadenosine <=> S-Methyl-5-thio-D-ribose 1-phosphate. 5'-Methylthioadenosine + Orthophosphate <=> Adenine + S-Methyl-5-thio-D-ribose 1-phosphate (R01402, EC 2.4.2.28). Catalysed by 5'-methylthioadenosine phosphorylase: mtnP (MDOR_03760); purine-nucleoside/S-methyl-5'-thioadenosine phosphorylase / adenosine deaminase: MDOR_23670.
  Cobalt-sirohydrochlorin <=> Cobalt-factor III. Cobalt-sirohydrochlorin + S-Adenosyl-L-methionine <=> Cobalt-factor III + S-Adenosyl-L-homocysteine (R05808, EC 2.1.1.151). Catalysed by precorrin-2 C20-methyltransferase / precorrin-3B C17-methyltransferase: MDOR_17470.
  Cobalt-precorrin 4 <=> Cobalt-precorrin 5A. Cobalt-precorrin 4 + S-Adenosyl-L-methionine <=> Cobalt-precorrin 5A + S-Adenosyl-L-homocysteine (R05810, EC 2.1.1.271). Catalysed by precorrin-4/cobalt-precorrin-4 C11-methyltransferase: cobM.
  Cobalt-precorrin 6 <=> Cobalt-dihydro-precorrin 6. Cobalt-precorrin 6 + NADH + H+ <=> Cobalt-dihydro-precorrin 6 + NAD+ (R05812, EC 1.3.1.106). Catalysed by precorrin-6A/cobalt-precorrin-6A reductase: cobK.
  Cobalt-dihydro-precorrin 6 <=> Cobalt-precorrin 7. Cobalt-dihydro-precorrin 6 + S-Adenosyl-L-methionine <=> Cobalt-precorrin 7 + S-Adenosyl-L-homocysteine + CO2 (R07774, EC 2.1.1.196). Catalysed by precorrin-6B C5,15-methyltransferase / cobalt-precorrin-6B C5,C15-methyltransferase: cobL.
  Cobalt-precorrin 7 <=> Cobalt-precorrin 8. Cobalt-precorrin 7 + S-Adenosyl-L-methionine <=> Cobalt-precorrin 8 + S-Adenosyl-L-homocysteine (R07775, EC 2.1.1.289). Catalysed by precorrin-6B C5,15-methyltransferase / cobalt-precorrin-6B C5,C15-methyltransferase: cobL.
  Cobalt-precorrin 8 <=> Cobyrinate (R05814, EC 5.4.99.60). Catalysed by precorrin-8X/cobalt-precorrin-8 methylmutase: cobH.
  Cobyrinate <=> Cob(II)yrinate a,c diamide. Cobyrinate + 2 L-Glutamine + 2 ATP + 2 H2O <=> Cob(II)yrinate a,c diamide + 2 L-Glutamate + 2 ADP + 2 Orthophosphate (R05815, EC 6.3.5.11). Catalysed by cobyrinic acid a,c-diamide synthase: cobB_1.
  Dolichyl phosphate D-mannose + [Protein]-L-serine <=> (Man)1 (Ser/Thr)1. Dolichyl phosphate D-mannose + [Protein]-L-serine <=> Dolichyl phosphate + G13027 (R07620, EC 2.4.1.109). Catalysed by dolichyl-phosphate-mannose-protein mannosyltransferase: MDOR_30040.
  5-Oxopentanoate <=> Glutarate. 5-Oxopentanoate + NAD+ + H2O <=> Glutarate + NADH + H+ (R02401, EC 1.2.1.20). Catalysed by succinate-semialdehyde dehydrogenase / glutarate-semialdehyde dehydrogenase: MDOR_30550.
  Glutaryl-CoA <=> Crotonoyl-CoA. Glutaryl-CoA + Electron-transferring flavoprotein <=> Crotonoyl-CoA + Reduced electron-transferring flavoprotein + CO2 (R02488, EC 1.3.8.6). Catalysed by glutaryl-CoA dehydrogenase: MDOR_29140.
  L-2-Aminoadipate 6-semialdehyde <=> L-2-Aminoadipate (R13037). Catalysed by L-aminoadipate-semialdehyde dehydrogenase: MDOR_08580.
  D-Glycerate <=> 2-Phospho-D-glycerate. D-Glycerate + ATP <=> 2-Phospho-D-glycerate + ADP (R08572, EC 2.7.1.165). Catalysed by glycerate 2-kinase: MDOR_13950.
  2-Phosphoglycolate <=> Glycolate. 2-Phosphoglycolate + H2O <=> Glycolate + Orthophosphate (R01334, EC 3.1.3.18). Catalysed by phosphoglycolate phosphatase: MDOR_11020, MDOR_24470.
  Glycolate + Oxygen <=> Glyoxylate + Hydrogen peroxide (R00475, EC 1.1.3.15). Catalysed by glycolate dehydrogenase FAD-linked subunit: MDOR_27860.
  3-Ketoglutaryl-[acp] methyl ester <=> 3-Hydroxyglutaryl-[acp] methyl ester. 3-Ketoglutaryl-[acp] methyl ester + NADPH + H+ <=> 3-Hydroxyglutaryl-[acp] methyl ester + NADP+ (R10116, EC 1.1.1.100). Catalysed by 3-oxoacyl-[acyl-carrier protein] reductase: fabG_1, fabG_2, MDOR_39260.
  3-Ketopimeloyl-[acp] methyl ester <=> 3-Hydroxypimeloyl-[acp] methyl ester. 3-Ketopimeloyl-[acp] methyl ester + NADPH + H+ <=> 3-Hydroxypimeloyl-[acp] methyl ester + NADP+ (R10120, EC 1.1.1.100). Catalysed by 3-oxoacyl-[acyl-carrier protein] reductase: fabG_1, fabG_2, MDOR_39260.
  2-Methoxy-6-all-trans-polyprenyl-1,4-benzoquinol <=> 5-Methoxy-2-methyl-3-(all-trans-polyprenyl)benzene-1,4-diol. S-Adenosyl-L-methionine + 2-Methoxy-6-all-trans-polyprenyl-1,4-benzoquinol <=> S-Adenosyl-L-homocysteine + 5-Methoxy-2-methyl-3-(all-trans-polyprenyl)benzene-1,4-diol (R09737, EC 2.1.1.201). Catalysed by demethylmenaquinone methyltransferase / 2-methoxy-6-polyprenyl-1,4-benzoquinol methylase: menG.
  UDP-glucose <=> UDP-glucuronate. UDP-glucose + H2O + 2 NAD+ <=> UDP-glucuronate + 2 NADH + 2 H+ (R00286, EC 1.1.1.22). Catalysed by UDPglucose 6-dehydrogenase: MDOR_05230, MDOR_22890, MDOR_22900.
  trans-Cinnamate <=> cis-3-(3-Carboxyethenyl)-3,5-cyclohexadiene-1,2-diol. trans-Cinnamate + Oxygen + NADH + H+ <=> cis-3-(3-Carboxyethenyl)-3,5-cyclohexadiene-1,2-diol + NAD+ (R06783, EC 1.14.12.19). Catalysed by 3-phenylpropionate/trans-cinnamate dioxygenase ferredoxin reductase component: MDOR_25200; 3-phenylpropionate/trans-cinnamate dioxygenase ferredoxin component: MDOR_19840.
  5-Carboxy-2-pentenoyl-CoA <=> (3S)-3-Hydroxyadipyl-CoA. 5-Carboxy-2-pentenoyl-CoA + H2O <=> (3S)-3-Hydroxyadipyl-CoA (R06942, EC 4.2.1.17). Catalysed by enoyl-CoA hydratase: echA17, MDOR_26660, MDOR_29220; 3-hydroxyacyl-CoA dehydrogenase / enoyl-CoA hydratase / 3-hydroxybutyryl-CoA epimerase: MDOR_31700.
  (3S)-3-Hydroxyadipyl-CoA <=> 3-Oxoadipyl-CoA. (3S)-3-Hydroxyadipyl-CoA + NAD+ <=> 3-Oxoadipyl-CoA + NADH + H+ (R06941, EC 1.1.1.157, 1.1.1.35). Catalysed by 3-hydroxybutyryl-CoA dehydrogenase: MDOR_03180; 3-hydroxyacyl-CoA dehydrogenase / enoyl-CoA hydratase / 3-hydroxybutyryl-CoA epimerase: MDOR_31700.
  3-Oxoadipyl-CoA <=> Succinyl-CoA. Succinyl-CoA + Acetyl-CoA <=> CoA + 3-Oxoadipyl-CoA (R00829, EC 2.3.1.16). Catalysed by acetyl-CoA acyltransferase: MDOR_26960, MDOR_28760, ltp1.
  GDP-mannose <=> GDP-L-galactose (R00889, EC 5.1.3.18). Catalysed by GDP-D-mannose 3', 5'-epimerase: MDOR_35300.
  Pyruvate <=> L-Alanine. L-Alanine + 2-Oxoglutarate <=> Pyruvate + L-Glutamate (R00258, EC 2.6.1.2). Catalysed by alanine-synthesizing transaminase: MDOR_01770.
  (6Z,9Z,12Z,15Z,18Z,21Z)-Tetracosahexaenoyl-CoA => (2E,6Z,9Z,12Z,15Z,18Z,21Z)-Tetracosaheptaenoyl-CoA. (6Z,9Z,12Z,15Z,18Z,21Z)-Tetracosahexaenoyl-CoA + Oxygen <=> (2E,6Z,9Z,12Z,15Z,18Z,21Z)-Tetracosaheptaenoyl-CoA + Hydrogen peroxide (R07934, EC 1.3.3.6). Catalysed by acyl-CoA oxidase: MDOR_25430.
  (6Z,9Z,12Z,15Z,18Z)-Tetracosapentaenoyl-CoA => (2E,6Z,9Z,12Z,15Z,18Z)-Tetracosahexaenoyl-CoA. (6Z,9Z,12Z,15Z,18Z)-Tetracosapentaenoyl-CoA + Oxygen <=> (2E,6Z,9Z,12Z,15Z,18Z)-Tetracosahexaenoyl-CoA + Hydrogen peroxide (R07950, EC 1.3.3.6). Catalysed by acyl-CoA oxidase: MDOR_25430.
  Anthraniloyl-CoA <=> 2-Methylquinolin-4-ol. Anthraniloyl-CoA + 2 Malonyl-CoA <=> 2-Methylquinolin-4-ol + 3 CO2 + 3 CoA (R12049, EC 2.3.1.-). Catalysed by acyl carrier protein: acpM (MDOR_24800).
  Indoleglycerol phosphate <=> Indole. Indoleglycerol phosphate <=> Indole + D-Glyceraldehyde 3-phosphate (R02340, EC 4.2.1.20). Catalysed by tryptophan synthase alpha chain: trpA; tryptophan synthase beta chain: trpB.
  Acetate <=> Acetyl-CoA. ATP + Acetate + CoA <=> AMP + Diphosphate + Acetyl-CoA (R00235, EC 6.2.1.1). Catalysed by acetyl-CoA synthetase: MDOR_33430.
  2-Oxo-3-hydroxy-4-phosphobutanoate <=> O-Phospho-4-hydroxy-L-threonine. O-Phospho-4-hydroxy-L-threonine + 2-Oxoglutarate <=> 2-Oxo-3-hydroxy-4-phosphobutanoate + L-Glutamate (R05085, EC 2.6.1.52). Catalysed by phosphoserine aminotransferase: serC.
  Pyridoxine phosphate <=> Pyridoxal phosphate. Pyridoxine phosphate + Oxygen <=> Hydrogen peroxide + Pyridoxal phosphate (R00278, EC 1.4.3.5). Catalysed by pyridoxamine 5'-phosphate oxidase: pdxH (MDOR_31380).
  Thiamin monophosphate <=> Thiamine. Thiamin monophosphate + H2O <=> Thiamine + Orthophosphate (R02135, EC 3.1.3.100). Catalysed by ribosome biogenesis GTPase / thiamine phosphate phosphatase: MDOR_09390.
  2-trans,6-trans-Farnesal <=> Farnesoic acid. 2-trans,6-trans-Farnesal + NAD+ + H2O <=> Farnesoic acid + NADH + H+ (R08146, EC 1.2.1.3). Catalysed by aldehyde dehydrogenase (NAD+): MDOR_31120, MDOR_39180.
  5-Hydroxy-2-oxo-4-ureido-2,5-dihydro-1H-imidazole-5-carboxylate <=> (S)-Allantoin. 5-Hydroxy-2-oxo-4-ureido-2,5-dihydro-1H-imidazole-5-carboxylate <=> (S)-Allantoin + CO2 (R06604, EC 4.1.1.97). Catalysed by 2-oxo-4-hydroxy-4-carboxy-5-ureidoimidazoline decarboxylase: MDOR_33030.
  (S)-Allantoin <=> Allantoate. (S)-Allantoin + H2O <=> Allantoate (R02425, EC 3.5.2.5). Catalysed by allantoinase: MDOR_12470; allantoinase: MDOR_14040.
  Allantoate <=> Urea. Allantoate + H2O <=> (S)-Ureidoglycolate + Urea (R02422, EC 3.5.3.4). Catalysed by allantoicase: alc_1 (MDOR_12480), alc_2 (MDOR_33040).
  Maleic acid <=> Fumarate (R01087, EC 5.2.1.1). Catalysed by maleate isomerase: MDOR_11280.
  L-Threonine <=> 2-Oxobutanoate. L-Threonine <=> 2-Oxobutanoate + Ammonia (R00996, EC 4.3.1.19). Catalysed by threonine dehydratase: MDOR_20270, ilvA (MDOR_22650).
  L-Cystathionine <=> L-Cysteine. L-Cystathionine + H2O <=> L-Cysteine + Ammonia + 2-Oxobutanoate (R01001, EC 4.4.1.1). Catalysed by cystathionine gamma-lyase: MDOR_13150.
